Vitamin B6 metabolism in Borreliella burgdorferi
Subsystem of 139.96 (emmamglass/PATHGENN), a genome-scale metabolic model of Borreliella burgdorferi. It holds 4 reactions and 2 genes.
The model file names no subsystems; reactions are grouped by the subsystem or pathway that their identifiers have in BiGG, VMH, KEGG or MetaCyc, so a group may be only a fragment of its pathway.
Identifiers like dsf:UWK_02766 are KEGG genes, often of other species, which seem to stand in for this genome's matching genes.

reaction | equation | compartment | EC | gene rule | PMID
pyridoxine 5'-phosphate synthase | 3-Amino-2-oxopropyl phosphate + 1-deoxy-D-xylulose5-phosphate → Pyridoxine phosphate + 2 H2O + Phosphate + H+ | cytosol | 2.6.99.2 | dsf:UWK_02766 | -
2.7.1.35 (Plastidal) | Pyridoxol + ATP ⇌ ADP + H+ + Pyridoxine phosphate | cytosol | 2.7.1.-, 2.7.1.35 | bbu:BB_0768 | -
Rxnbwi-11.D | Pyridoxal + ATP ⇌ Pyridoxal phosphate + ADP + H+ | cytosol | 2.7.1.35 | bbu:BB_0768 | -
2.7.1.35 (Plastidal) | PM + ATP ⇌ Pyridoxamine phosphate + ADP + H+ | cytosol | 2.7.1.35 | bbu:BB_0768 | -

Genes: dsf:UWK_02766, bbu:BB_0768